1781.90 (emmamglass/ProbioticsAndWomensHealth): Sphingolipid metabolism
Organism: Mycobacterium marinum
3 reactions and 14 genes.
The model file names no subsystems; reactions are grouped by the subsystem or pathway that their identifiers have in BiGG, VMH, KEGG or MetaCyc, so a group may be only a fragment of its pathway.
Gene identifiers with a prefix, such as mmi:MMAR_0997, appear to be sequence matches in KEGG and can belong to other species.

1. N-Acylsphingosine amidohydrolase (rxn15216_c), EC 3.5.1.23
   Ceramide + H2O <=> Sphingoid + Fatty acid  (cytosol)
   Genes: mmi:MMAR_0997 or nfr:ERS450000_03561

2. Sulfatide sulfohydrolase (rxn06798_c), EC 3.1.6.1, 3.1.6.8
   Sulfatide + H2O <=> Sulfate + Cerebroside + H+  (cytosol)
   Genes: plw:D5F53_27840 or fnk:E1750_03410 or rbar:AWN76_017075 or fmr:Fuma_05626 or spib:G8759_32940 or cmag:CBW24_06020 or bvo:Pan97_11580 or est:DN752_23060 or svt:SVTN_32040 or vir:X953_15095

3. R06099 (rxn15402_c), EC 3.2.1.23
   LacCer + H2O <=> alpha-D-Galactose + Glucocerebroside  (cytosol)
   Genes: jag:GJA_582 or alus:STSP2_02529

Genes: mmi:MMAR_0997, nfr:ERS450000_03561, plw:D5F53_27840, fnk:E1750_03410, rbar:AWN76_017075, fmr:Fuma_05626, spib:G8759_32940, cmag:CBW24_06020, bvo:Pan97_11580, est:DN752_23060, svt:SVTN_32040, vir:X953_15095, jag:GJA_582, alus:STSP2_02529